Pantothenate and CoA biosynthesis in Draconibacterium orientale
Subsystem of KBase model GCF_000626635.1, a genome-scale metabolic model of Draconibacterium orientale. It holds 10 reactions and 8 genes.
The model file names no subsystems; reactions are grouped by the subsystem or pathway that their identifiers have in BiGG, VMH, KEGG or MetaCyc, so a group may be only a fragment of its pathway.

1. [Acyl-carrier-protein] 4'-pantetheine-phosphohydrolase (rxn06022_c0), EC 3.1.4.14
   H2O + ACP <=> 2 H+ + Phosphopantetheine + apo-ACP  (cytosol)
   Genes: FH5T_RS10985

2. ATP:pantetheine-4'-phosphate adenylyltransferase (rxn02175_c0), EC 2.7.7.3
   ATP + Phosphopantetheine <=> PPi + Dephospho-CoA  (cytosol)
   Genes: FH5T_RS09215

3. ATP:dephospho-CoA 3'-phosphotransferase (rxn00100_c0), EC 2.7.1.24
   ATP + Dephospho-CoA => ADP + CoA + H+  (cytosol)
   Genes: FH5T_RS01745

4. ATP:pantothenate 4'-phosphotransferase (rxn12510_c0), EC 2.7.1.33
   ATP + PAN <=> ADP + H+ + 4-phosphopantothenate  (cytosol)
   Genes: FH5T_RS08525 and FH5T_RS05885

5. (R)-4'-Phosphopantothenate:L-cysteine ligase (rxn12512_c0), EC 6.3.2.5, 6.3.2.51
   ATP + L-Cysteine + 4-phosphopantothenate => PPi + AMP + 2 H+ + (R)-4'-Phosphopantothenoyl-L-cysteine  (cytosol)

6. N-[(R)-4'-Phosphopantothenoyl]-L-cysteine carboxy-lyase (rxn02341_c0), EC 4.1.1.36
   H+ + (R)-4'-Phosphopantothenoyl-L-cysteine => CO2 + Phosphopantetheine  (cytosol)

7. (R)-Pantoate:NADP+ 2-oxidoreductase (rxn01790_c0), EC 1.1.1.169
   NADP + Pantoate <=> NADPH + H+ + 2-Dehydropantoate  (cytosol)
   Genes: FH5T_RS19595

8. 5,10-Methylenetetrahydrofolate:3-methyl-2-oxobutanoate hydroxymethyltransferase (rxn00912_c0), EC 2.1.2.11
   H2O + 3-Methyl-2-oxobutanoate + 5-10-Methylenetetrahydrofolate <=> Tetrahydrofolate + 2-Dehydropantoate  (cytosol)
   Genes: FH5T_RS03340

9. 2,3-Dihydroxy-3-methylbutanoate:NADP+ oxidoreductase (isomerizing) (rxn02186_c0), EC 1.1.1.86
   NADPH + H+ + ALCTT <=> NADP + 2,3-Dihydroxy-isovalerate  (cytosol)
   Genes: FH5T_RS19595

10. 2,3-Dihydroxy-3-methylbutanoate hydro-lyase (rxn00898_c0), EC 4.2.1.9
   2,3-Dihydroxy-isovalerate => H2O + 3-Methyl-2-oxobutanoate  (cytosol)
   Genes: FH5T_RS16300

Genes: FH5T_RS16300, FH5T_RS01745, FH5T_RS09215, FH5T_RS10985, FH5T_RS08525, FH5T_RS05885, FH5T_RS19595, FH5T_RS03340